# De Novo Triacylglycerol Biosynthesis TG(24:1(15Z)/18:1(11Z)/22:6(4Z,7Z,10Z,13Z,16Z,19Z)) (PW174370)

Organism: Rattus norvegicus
Category: Metabolic
Propagated by homology from PW024781

## Description
A triglyceride (TG, triacylglycerol, TAG, or triacylglyceride) is an ester derived from glycerol and three fatty acids. Triglycerides are the main constituents of body fat in humans and other animals, as well as vegetable fat. They are also present in the blood to enable the bidirectional transference of adipose fat and blood glucose from the liver, and are a major component of human skin oils. (Wikipedia) De novo biosynthesis of triglycerides is also known as the phosphatidic acid pathway, and it is mainly associated with the liver and adipose tissue. All membrane-localized enzymes are coloured dark green in the image. First, dihydroxyacetone phosphate (or glycerone phosphate) from glycolysis is used by the cytosolic enzyme glycerol-3-phosphate dehydrogenase [NAD(+)] to synthesize sn-glycerol 3-phosphate. Second, the mitochondrial outer membrane enzyme glycerol-3-phosphate acyltransferase esterifies an acyl-group to the sn-1 position of sn-glycerol 3-phosphate to form 1-acyl-sn-glycerol 3-phosphate (lysophosphatidic acid or LPA). The next three steps are localized to the endoplasmic reticulum membrane. The enzyme 1-acyl-sn-glycerol-3-phosphate acyltransferase converts LPA into phosphatidic acid (1,2-diacyl-sn-glycerol 3-phosphate) by esterifying an acyl-group to the sn-2 position of the glycerol backbone. Next, magnesium-dependent phosphatidate phosphatase catalyzes the conversion of phosphatidic acid into diacylglycerol. Last, the enzyme diacylglycerol O-acyltransferase synthesizes triacylglycerol from diacylglycerol and a fatty acyl-CoA.

## Reactions among these elements
1. Dihydroxyacetone phosphate + NADH => Glycerol 3-phosphate + NAD; catalyst: Glycerol-3-phosphate dehydrogenase [NAD(+)], cytoplasmic
2. Nervonoyl-CoA + Glycerol 3-phosphate => Coenzyme A + LysoPA(24:1(15Z)/0:0); catalyst: Glycerol-3-phosphate acyltransferase (Gpat2)
3. LysoPA(24:1(15Z)/0:0) + cis-Vaccenoyl-CoA => Coenzyme A + PA(24:1(15Z)/18:1(11Z)); catalyst: 1-Acyl-sn-glycerol-3-phosphate acyltransferase
4. PA(24:1(15Z)/18:1(11Z)) + Water => DG(24:1(15Z)/18:1(11Z)/0:0) + Phosphate; catalyst: Phosphatidate phosphatase
5. DG(24:1(15Z)/18:1(11Z)/0:0) + Docosahexaenoyl-CoA => TG(24:1(15Z)/18:1(11Z)/22:6(4Z,7Z,10Z,13Z,16Z,19Z)) + Coenzyme A; catalyst: Diacylglycerol O-acyltransferase

## Proteins
Glycerol-3-phosphate dehydrogenase [NAD(+)], cytoplasmic (Gpd1, Q5I0F4)

## Metabolites
cis-Vaccenoyl-CoA; Coenzyme A; DG(24:1(15Z)/18:1(11Z)/0:0); Dihydroxyacetone phosphate; Docosahexaenoyl-CoA; Glycerol 3-phosphate; Hydrogen Ion; LysoPA(24:1(15Z)/0:0); NAD; NADH; Nervonoyl-CoA; PA(24:1(15Z)/18:1(11Z)); Phosphate; TG(24:1(15Z)/18:1(11Z)/22:6(4Z,7Z,10Z,13Z,16Z,19Z)); Water